Pathway: Metabolic pathways - Hippocampus comes (tiger tail seahorse) (part 5 of 13)
KEGG pathway hcq01100
Organism: Hippocampus comes (tiger tail seahorse) (Eukaryotes > Animals > Fishes > other Teleostei)
Projected from a reference pathway through KEGG orthologs, so not all of it need apply to this organism.

## GABA (gamma-Aminobutyrate) shunt (module M00027, complete in this genome)
1. L-Glutamate <=> 4-Aminobutanoate. L-Glutamate <=> 4-Aminobutanoate + CO2 (R00261, EC 4.1.1.15). Catalysed by glutamate decarboxylase: gad1a (109507890), gad3 (109524143).
2. 4-Aminobutanoate <=> Succinate semialdehyde. 4-Aminobutanoate + 2-Oxoglutarate <=> Succinate semialdehyde + L-Glutamate (R01648, EC 2.6.1.19). Catalysed by 4-aminobutyrate aminotransferase / (S)-3-amino-2-methylpropionate transaminase: abat (109526284).
3. Succinate semialdehyde <=> Succinate. Succinate semialdehyde + NAD+ + H2O <=> Succinate + NADH + H+ (R00713, EC 1.2.1.24). Catalysed by succinate-semialdehyde dehydrogenase: aldh5a1 (109512139).

## C10-C20 isoprenoid biosynthesis, non-plant eukaryotes (module M00367, complete in this genome)
1. Dimethylallyl diphosphate + Isopentenyl diphosphate <=> Geranyl diphosphate. Dimethylallyl diphosphate + Isopentenyl diphosphate <=> Diphosphate + Geranyl diphosphate (R01658, EC 2.5.1.1). Catalysed by farnesyl diphosphate synthase: fdps (109521052); geranylgeranyl diphosphate synthase, type III: ggps1 (109516188).
2. Geranyl diphosphate + Isopentenyl diphosphate <=> trans,trans-Farnesyl diphosphate. Geranyl diphosphate + Isopentenyl diphosphate <=> Diphosphate + trans,trans-Farnesyl diphosphate (R02003, EC 2.5.1.10). Catalysed by farnesyl diphosphate synthase: fdps; geranylgeranyl diphosphate synthase, type III: ggps1.
3. trans,trans-Farnesyl diphosphate + Isopentenyl diphosphate <=> Geranylgeranyl diphosphate. trans,trans-Farnesyl diphosphate + Isopentenyl diphosphate <=> Diphosphate + Geranylgeranyl diphosphate (R02061, EC 2.5.1.29). Catalysed by geranylgeranyl diphosphate synthase, type III: ggps1.

## Adenine ribonucleotide biosynthesis, IMP => ADP,ATP (module M00049, complete in this genome)
1. IMP <=> N6-(1,2-Dicarboxyethyl)-AMP. Reaction R01135. No gene is listed for this step.
2. N6-(1,2-Dicarboxyethyl)-AMP <=> AMP. N6-(1,2-Dicarboxyethyl)-AMP <=> Fumarate + AMP (R01083, EC 4.3.2.2). Catalysed by adenylosuccinate lyase: adsl.
3. AMP => ADP. ATP + AMP <=> 2 ADP (R00127, EC 2.7.4.3). Catalysed by adenylate kinase: ak5 (109507338), ak7a (109516293), ak2 (109516352), ak4 (109519064), ak8 (109525296), ak7b (109527119), ak1 (109528258); adenylate kinase: ak6 (109510531); adenylate/nucleoside-diphosphate kinase: ak9. Alternatively: Nucleoside triphosphate + AMP <=> NDP + ADP (R00333, EC 2.7.4.10). Catalysed by nucleoside-triphosphate--adenylate kinase: ak3 (109509873).
4. ADP <=> ATP. ATP + NDP <=> ADP + Nucleoside triphosphate (R00331, EC 2.7.4.6). Catalysed by nucleoside-diphosphate kinase: 109513760, nme3, 109524800, nme4, nme6, nme7; adenylate/nucleoside-diphosphate kinase: ak9.

## Inositol phosphate metabolism, Ins(1,3,4)P3 => phytate (module M00132, complete in this genome)
1. 1D-myo-Inositol 1,3,4-trisphosphate <=> 1D-myo-Inositol 1,3,4,6-tetrakisphosphate. ATP + 1D-myo-Inositol 1,3,4-trisphosphate <=> ADP + 1D-myo-Inositol 1,3,4,6-tetrakisphosphate (R03429, EC 2.7.1.159). Catalysed by inositol-1,3,4-trisphosphate 5/6-kinase / inositol-tetrakisphosphate 1-kinase: 109510866, itpk1b (109516026).
2. 1D-myo-Inositol 1,3,4,6-tetrakisphosphate <=> 1D-myo-Inositol 1,3,4,5,6-pentakisphosphate. ATP + 1D-myo-Inositol 1,3,4,6-tetrakisphosphate <=> ADP + 1D-myo-Inositol 1,3,4,5,6-pentakisphosphate (R03478, EC 2.7.1.140). Catalysed by inositol-polyphosphate multikinase: ipmkb (109529284).
3. 1D-myo-Inositol 1,3,4,5,6-pentakisphosphate <=> Phytic acid. Phytic acid + ADP <=> 1D-myo-Inositol 1,3,4,5,6-pentakisphosphate + ATP (R05202, EC 2.7.1.158). Catalysed by inositol-pentakisphosphate 2-kinase: ippk (109510281).

## Glycosaminoglycan biosynthesis, chondroitin sulfate backbone (module M00058, complete in this genome)
1. (Gal)2 (GlcA)1 (Xyl)1 (Ser)1 <=> (Gal)2 (GalNAc)1 (GlcA)1 (Xyl)1 (Ser)1. UDP-N-acetyl-D-galactosamine + G00157 <=> UDP + G00158 (R05929, EC 2.4.1.174). Catalysed by chondroitin sulfate N-acetylgalactosaminyltransferase 1/2: csgalnact2 (109523133), 109525674, csgalnact1a (109527907).
2. (Gal)2 (GalNAc)1 (GlcA)1 (Xyl)1 (Ser)1 <=> (Gal)2 (GalNAc)1 (GlcA)2 (Xyl)1 (Ser)1. UDP-D-glucuronate + G00158 <=> UDP + G00159 (R05931, EC 2.4.1.226). Catalysed by chondroitin polymerizing factor: chpfa (109523378); chondroitin polymerizing factor 2: chpf2 (109521814); chondroitin sulfate synthase: chsy1 (109529799), 109530796.
3. (Gal)2 (GalNAc)1 (GlcA)2 (Xyl)1 (Ser)1 <=> (Gal)2 (GalNAc)2 (GlcA)2 (Xyl)1 (Ser)1. UDP-N-acetyl-D-galactosamine + G00159 <=> UDP + G00160 (R05932, EC 2.4.1.175). Catalysed by chondroitin polymerizing factor: chpfa; chondroitin sulfate synthase: chsy1, 109530796.

## Glycosaminoglycan biosynthesis, heparan sulfate backbone (module M00059, complete in this genome)
1. (Gal)2 (GlcA)1 (Xyl)1 (Ser)1 <=> (Gal)2 (GlcA)1 (GlcNAc)1 (Xyl)1 (Ser)1. UDP-N-acetyl-D-glucosamine + G00157 <=> UDP + G00162 (R05930, EC 2.4.1.223). Catalysed by alpha-1,4-N-acetylglucosaminyltransferase EXTL3: extl3 (109514670).
2. (Gal)2 (GlcA)1 (GlcNAc)1 (Xyl)1 (Ser)1 <=> (Gal)2 (GlcA)2 (GlcNAc)1 (Xyl)1 (Ser)1. UDP-D-glucuronate + G00162 <=> UDP + G00163 (R05935, EC 2.4.1.225). Catalysed by glucuronyl/N-acetylglucosaminyl transferase EXT2: ext2 (109514394).
3. (Gal)2 (GlcA)2 (GlcNAc)1 (Xyl)1 (Ser)1 <=> (Gal)2 (GlcA)2 (GlcNAc)2 (Xyl)1 (Ser)1. UDP-N-acetyl-D-glucosamine + G00163 <=> UDP + G00164 (R05936, EC 2.4.1.224). Catalysed by alpha-1,4-N-acetylglucosaminyltransferase EXTL3: extl3.

## Creatine pathway (module M00047, complete in this genome)
1. L-Arginine <=> Guanidinoacetate. L-Arginine + Glycine <=> L-Ornithine + Guanidinoacetate (R00565, EC 2.1.4.1). Catalysed by glycine amidinotransferase: gatm (109525754).
2. Guanidinoacetate <=> Creatine. S-Adenosyl-L-methionine + Guanidinoacetate <=> S-Adenosyl-L-homocysteine + Creatine (R01883, EC 2.1.1.2). Catalysed by guanidinoacetate N-methyltransferase: gamt (109519128).
3. Creatine <=> Phosphocreatine. ATP + Creatine <=> ADP + Phosphocreatine (R01881, EC 2.7.3.2). Catalysed by creatine kinase: ckmt2a (109507175), 109512315, 109518244, 109519547, ckba (109520363), ckbb (109524828).
4. Phosphocreatine <=> Creatinine. Phosphocreatine <=> Creatinine + Orthophosphate (R07420). Non-enzymatic.

## Proline biosynthesis, glutamate => proline (module M00015, complete in this genome)
1. L-Glutamate <=> L-Glutamyl 5-phosphate. ATP + L-Glutamate <=> ADP + L-Glutamyl 5-phosphate (R00239, EC 2.7.2.11). Catalysed by delta-1-pyrroline-5-carboxylate synthetase: aldh18a1 (109513386), aldh18a1 (109523114).
2. L-Glutamyl 5-phosphate <=> L-Glutamate 5-semialdehyde. L-Glutamate 5-semialdehyde + Orthophosphate + NADP+ <=> L-Glutamyl 5-phosphate + NADPH + H+ (R03313, EC 1.2.1.41). Catalysed by delta-1-pyrroline-5-carboxylate synthetase: aldh18a1.
3. L-Glutamate 5-semialdehyde <=> (S)-1-Pyrroline-5-carboxylate. L-Glutamate 5-semialdehyde <=> (S)-1-Pyrroline-5-carboxylate + H2O (R03314). Non-enzymatic.
4. (S)-1-Pyrroline-5-carboxylate <=> L-Proline. L-Proline + NADP+ <=> (S)-1-Pyrroline-5-carboxylate + NADPH + H+ (R01251, EC 1.5.1.2). Catalysed by pyrroline-5-carboxylate reductase: 109517736, pycr3 (109525130), pycr1b (109527292).

## Acylglycerol degradation (module M00098, complete in this genome)
1. Triacylglycerol <=> 1,2-Diacyl-sn-glycerol. Triacylglycerol + H2O <=> 1,2-Diacyl-sn-glycerol + Fatty acid (R02250, EC 3.1.1.3). Catalysed by bile salt-stimulated lipase: 109521647, 109525147, cel.2 (109530059); pancreatic lipase-related protein 1: 109523027; hepatic triacylglycerol lipase: lipca (109525932); endothelial lipase: lipg (109525934).
2. 1,2-Diacyl-sn-glycerol <=> 1-Acylglycerol. 1,2-Diacyl-sn-glycerol + H2O <=> 1-Acylglycerol + Fatty acid (R02687, EC 3.1.1.3). Catalysed by bile salt-stimulated lipase: 109521647, 109525147, cel.2; pancreatic lipase-related protein 1: 109523027; hepatic triacylglycerol lipase: lipca; endothelial lipase: lipg.
3. 1-Acylglycerol <=> Glycerol. 1-Acylglycerol + H2O <=> Glycerol + Fatty acid (R01351, EC 3.1.1.23). Catalysed by acylglycerol lipase: mgll (109511783); abhydrolase domain-containing protein 16A: abhd16a (109531705).

## Propanoyl-CoA metabolism, propanoyl-CoA => succinyl-CoA (module M00741, complete in this genome)
1. Propanoyl-CoA <=> (S)-Methylmalonyl-CoA. ATP + Propanoyl-CoA + HCO3- <=> ADP + Orthophosphate + (S)-Methylmalonyl-CoA (R01859, EC 6.4.1.3). Catalysed by propionyl-CoA carboxylase alpha subunit: pcca (109522716); propionyl-CoA carboxylase beta subunit: pccb (109517302).
2. (S)-Methylmalonyl-CoA <=> (R)-Methylmalonyl-CoA. (R)-Methylmalonyl-CoA <=> (S)-Methylmalonyl-CoA (R02765, EC 5.1.99.1). Catalysed by methylmalonyl-CoA/ethylmalonyl-CoA epimerase: mcee (109514419).
3. (R)-Methylmalonyl-CoA <=> Succinyl-CoA (R00833, EC 5.4.99.2). Catalysed by methylmalonyl-CoA mutase: mmut (109507226).

## UDP-Glc biosynthesis, Glc => UDP-Glc (module M00549, complete in this genome)
1. alpha-D-Glucose <=> alpha-D-Glucose 6-phosphate. Reaction R01786 (109512623, 109513389, hk2, hk1, gck), as in step 1 of module M00001.
2. alpha-D-Glucose 6-phosphate <=> D-Glucose 1-phosphate. D-Glucose 1-phosphate <=> alpha-D-Glucose 6-phosphate (R00959, EC 5.4.2.2). Catalysed by phosphoglucomutase: pgm1 (109519109), 109521153; phosphoglucomutase / phosphopentomutase: pgm2 (109519855).
3. D-Glucose 1-phosphate <=> UDP-glucose. UTP + D-Glucose 1-phosphate <=> Diphosphate + UDP-glucose (R00289, EC 2.7.7.9). Catalysed by UTP--glucose-1-phosphate uridylyltransferase: 109509825, ugp2b (109526677).

## Betaine biosynthesis, choline => betaine (module M00555, complete in this genome)
1. Choline <=> Betaine aldehyde. Choline + Acceptor <=> Betaine aldehyde + Reduced acceptor (R01025, EC 1.1.99.1). Catalysed by choline dehydrogenase: chdh (109517778).
2. Betaine aldehyde <=> Betaine. Betaine aldehyde + NAD+ + H2O <=> Betaine + NADH + 2 H+ (R02565, EC 1.2.1.8). Catalysed by aldehyde dehydrogenase family 7 member A1: aldh7a1. Alternatively: Betaine aldehyde + NADP+ + H2O <=> Betaine + NADPH + 2 H+ (R02566, EC 1.2.1.8). Catalysed by aldehyde dehydrogenase family 7 member A1: aldh7a1.

## Glycosphingolipid biosynthesis, ganglio series, LacCer => GT3 (module M00069, complete in this genome)
1. Lactosylceramide <=> GM3. CMP-N-acetylneuraminate + Lactosylceramide <=> CMP + GM3 (R05937, EC 2.4.3.9). Catalysed by lactosylceramide alpha-2,3-sialyltransferase (sialyltransferase 9): st3gal5 (109515789).
2. GM3 <=> GD3. CMP-N-acetylneuraminate + GM3 <=> CMP + GD3 (R05940, EC 2.4.3.8). Catalysed by alpha-N-acetylneuraminate alpha-2,8-sialyltransferase (sialyltransferase 8A): st8sia1 (109523778).
3. GD3 <=> GT3. CMP-N-acetylneuraminate + GD3 <=> CMP + GT3 (R05947, EC 2.4.3.8). Catalysed by alpha-N-acetyl-neuraminate alpha-2,8-sialyltransferase (sialyltransferase 8E): st8sia5 (109520440); alpha-N-acetylneuraminate alpha-2,8-sialyltransferase (sialyltransferase 8A): st8sia1.

## Phosphatidylcholine (PC) biosynthesis, choline => PC (module M00090, complete in this genome)
1. Choline <=> Choline phosphate. ATP + Choline <=> ADP + Choline phosphate (R01021, EC 2.7.1.32). Catalysed by choline/ethanolamine kinase: chkb (109507650), chka (109520726).
2. Choline phosphate <=> CDP-choline. CTP + Choline phosphate <=> Diphosphate + CDP-choline (R01890, EC 2.7.7.15). Catalysed by choline-phosphate cytidylyltransferase: pcyt1ba (109511904), 109517910, pcyt1aa (109531625).
3. CDP-choline <=> Phosphatidylcholine. CDP-choline + 1,2-Diacyl-sn-glycerol <=> CMP + Phosphatidylcholine (R01321, EC 2.7.8.2). Catalysed by diacylglycerol cholinephosphotransferase: chpt1 (109523684); choline/ethanolamine phosphotransferase: cept1b (109510326).

## Phosphatidylcholine (PC) biosynthesis, PE => PC (module M00091, complete in this genome)
1. Phosphatidylethanolamine <=> Phosphatidyl-N-methylethanolamine. S-Adenosyl-L-methionine + Phosphatidylethanolamine <=> S-Adenosyl-L-homocysteine + Phosphatidyl-N-methylethanolamine (R02056, EC 2.1.1.17). Catalysed by phosphatidylethanolamine/phosphatidyl-N-methylethanolamine N-methyltransferase: pemt (109512037).
2. Phosphatidyl-N-methylethanolamine <=> Phosphatidyl-N-dimethylethanolamine. S-Adenosyl-L-methionine + Phosphatidyl-N-methylethanolamine <=> S-Adenosyl-L-homocysteine + Phosphatidyl-N-dimethylethanolamine (R03424, EC 2.1.1.71). Catalysed by phosphatidylethanolamine/phosphatidyl-N-methylethanolamine N-methyltransferase: pemt.
3. Phosphatidyl-N-dimethylethanolamine <=> Phosphatidylcholine. S-Adenosyl-L-methionine + Phosphatidyl-N-dimethylethanolamine <=> S-Adenosyl-L-homocysteine + Phosphatidylcholine (R01320, EC 2.1.1.71). Catalysed by phosphatidylethanolamine/phosphatidyl-N-methylethanolamine N-methyltransferase: pemt.

## Phosphatidylethanolamine (PE) biosynthesis, ethanolamine => PE (module M00092, complete in this genome)
1. Ethanolamine <=> Ethanolamine phosphate. ATP + Ethanolamine <=> ADP + Ethanolamine phosphate (R01468, EC 2.7.1.82). Catalysed by ethanolamine kinase: etnk2 (109521627), 109530821, etnk1 (109531868); choline/ethanolamine kinase: chkb, chka.
2. Ethanolamine phosphate <=> CDP-ethanolamine. CTP + Ethanolamine phosphate <=> Diphosphate + CDP-ethanolamine (R02038, EC 2.7.7.14). Catalysed by ethanolamine-phosphate cytidylyltransferase: pcyt2 (109527333).
3. CDP-ethanolamine <=> Phosphatidylethanolamine. CDP-ethanolamine + 1,2-Diacyl-sn-glycerol <=> CMP + Phosphatidylethanolamine (R02057, EC 2.7.8.1). Catalysed by ethanolaminephosphotransferase: selenoi (109513240); choline/ethanolamine phosphotransferase: cept1b.

## Glycogen biosynthesis, glucose-1P => glycogen/starch (module M00854, complete in this genome)
1. D-Glucose 1-phosphate <=> UDP-glucose. Reaction R00289 (109509825, ugp2b), as in step 3 of module M00549.
2. UDP-glucose <=> Amylose. UDP-glucose + Amylose <=> UDP + Amylose (R00292, EC 2.4.1.11). Catalysed by glycogen synthase: gys1 (109514852), gys2 (109520116).
3. From the substrate of step 1: D-Glucose 1-phosphate <=> ADP-glucose. Reaction R00948. No gene is listed for this step.
4. ADP-glucose <=> Amylose. Reaction R02421. No gene is listed for this step.
5. Amylose <=> Starch (R02110, EC 2.4.1.18). Catalysed by 1,4-alpha-glucan branching enzyme: gbe1b (109530772).

## Lipoic acid biosynthesis, animals and bacteria, octanoyl-ACP => dihydrolipoyl-H => dihydrolipoyl-E2 (module M00883, complete in this genome)
1. Octanoyl-[acp] <=> [Glycine cleavage system H]-N6-octanoyl-L-lysine. Octanoyl-[acp] + Glycine cleavage system H <=> [Glycine cleavage system H]-N6-octanoyl-L-lysine + Acyl-carrier protein (R12428, EC 2.3.1.181). Catalysed by lipoyl(octanoyl) transferase 2: lipt2 (109514469).
2. [Glycine cleavage system H]-N6-octanoyl-L-lysine <=> Dihydrolipoylprotein. [Glycine cleavage system H]-N6-octanoyl-L-lysine + [Fe-S] cluster scaffold protein carrying a [4Fe-4S]2+ cluster + 2 S-Adenosyl-L-methionine + 2 Reduced [2Fe-2S] ferredoxin + 8 H+ <=> Dihydrolipoylprotein + [Fe-S] cluster scaffold protein + 2 Hydrogen sulfide + 4 Fe2+ + 2 L-Methionine + 2 5'-Deoxyadenosine + 2 Oxidized [2Fe-2S] ferredoxin (R12424, EC 2.8.1.8). Catalysed by lipoyl synthase: lias (109519850).
3. Dihydrolipoylprotein <=> Enzyme N6-(dihydrolipoyl)lysine. Dihydrolipoylprotein + Lipoyl-carrier protein E2 <=> Glycine cleavage system H + Enzyme N6-(dihydrolipoyl)lysine (R12432, EC 2.3.1.204). Catalysed by lipoyltransferase 1: lipt1 (109510430).

## UDP-GlcNAc biosynthesis, eukaryotes, Fru-6P => UDP-GlcNAc (module M00892, complete in this genome)
1. D-Fructose 6-phosphate <=> D-Glucosamine 6-phosphate. Reaction R00768. No gene is listed for this step.
2. D-Glucosamine 6-phosphate <=> N-Acetyl-D-glucosamine 6-phosphate. Acetyl-CoA + D-Glucosamine 6-phosphate <=> CoA + N-Acetyl-D-glucosamine 6-phosphate (R02058, EC 2.3.1.4). Catalysed by glucosamine-phosphate N-acetyltransferase: gnpnat1 (109528820).
3. N-Acetyl-D-glucosamine 6-phosphate <=> N-Acetyl-alpha-D-glucosamine 1-phosphate (R08193, EC 5.4.2.3). Catalysed by phosphoacetylglucosamine mutase: 109527553, pgm3 (109528005).
4. N-Acetyl-alpha-D-glucosamine 1-phosphate <=> UDP-N-acetyl-alpha-D-glucosamine. UTP + N-Acetyl-alpha-D-glucosamine 1-phosphate <=> Diphosphate + UDP-N-acetyl-alpha-D-glucosamine (R00416, EC 2.7.7.23). Catalysed by UDP-N-acetylglucosamine/UDP-N-acetylgalactosamine diphosphorylase: uap1 (109532158).

## Proline metabolism (module M00972, complete in this genome)
1. L-Ornithine <=> L-Glutamate 5-semialdehyde. L-Ornithine + 2-Oxoglutarate <=> L-Glutamate 5-semialdehyde + L-Glutamate (R00667, EC 2.6.1.13). Catalysed by ornithine--oxo-acid transaminase: oat (109513401).
2. L-Glutamate 5-semialdehyde <=> (S)-1-Pyrroline-5-carboxylate. L-Glutamate 5-semialdehyde <=> (S)-1-Pyrroline-5-carboxylate + H2O (R03314). Non-enzymatic.
3. (S)-1-Pyrroline-5-carboxylate <=> L-Proline. L-Proline + NAD+ <=> (S)-1-Pyrroline-5-carboxylate + NADH + H+ (R01248, EC 1.5.1.2). Catalysed by pyrroline-5-carboxylate reductase: 109517736, pycr3, pycr1b. Alternatively: Reaction R01251 (109517736, pycr3, pycr1b), as in step 4 of module M00015.
4. L-Proline <=> (S)-1-Pyrroline-5-carboxylate. Reaction R01253. No gene is listed for this step.

## Betaine metabolism, animals, betaine => glycine (module M00974, complete in this genome)
1. Betaine <=> N,N-Dimethylglycine. Betaine + L-Homocysteine <=> N,N-Dimethylglycine + L-Methionine (R02821, EC 2.1.1.5). Catalysed by betaine-homocysteine S-methyltransferase: bhmt (109517690), 109527101.
2. N,N-Dimethylglycine <=> Sarcosine. N,N-Dimethylglycine + Tetrahydrofolate + Electron-transferring flavoprotein <=> Sarcosine + 5,10-Methylenetetrahydrofolate + Reduced electron-transferring flavoprotein (R01565, EC 1.5.8.4). Catalysed by dimethylglycine dehydrogenase: dmgdh (109517687).
3. Sarcosine <=> Glycine. Sarcosine + Tetrahydrofolate + Electron-transferring flavoprotein <=> Glycine + 5,10-Methylenetetrahydrofolate + Reduced electron-transferring flavoprotein (R00611, EC 1.5.8.3). Catalysed by sarcosine dehydrogenase: sardh (109517069).

## GPI-anchor remodeling (module M00983, complete in this genome)
1. C22970 <=> C22971. C22970 + H2O <=> C22971 + Hexadecanoic acid (R13398, EC 3.-.-.-). Catalysed by GPI inositol-deacylase: pgap1 (109517118).
2. C22971 <=> C22963. C22971 + H2O <=> C22963 + Ethanolamine phosphate (R13399, EC 3.1.-.-). Catalysed by ethanolamine phosphate phosphodiesterase: mppe1 (109524166).
3. C22963 <=> C22964. C22963 + H2O <=> C22964 + Unsaturated fatty acid (R13394, EC 3.1.1.-). Catalysed by post-GPI attachment to proteins factor 3: pgap3 (109523904).
4. C22964 <=> C22965. Reaction R13396. No gene is listed for this step.

## GDP-Man biosynthesis, Man => GDP-Man (module M01015, complete in this genome)
1. D-Mannose <=> D-Mannose 6-phosphate. ATP + D-Mannose <=> ADP + D-Mannose 6-phosphate (R01326, EC 2.7.1.1). Catalysed by hexokinase: 109512623, 109513389, hk2, hk1.
2. D-Mannose 6-phosphate <=> D-Mannose 1-phosphate (R01818, EC 5.4.2.8). Catalysed by phosphomannomutase: pmm1 (109516408), pmm2 (109521694).
3. D-Mannose 1-phosphate <=> GDP-mannose. GTP + D-Mannose 1-phosphate <=> Diphosphate + GDP-mannose (R00885, EC 2.7.7.13). Catalysed by mannose-1-phosphate guanylyltransferase: gmppb (109510333), gmppaa (109523385).

## C19-Steroid hormone biosynthesis, pregnenolone => testosterone => dihydrotestosterone (module M00976, complete in this genome)
1. Pregnenolone <=> 17alpha-Hydroxypregnenolone. Reaction R03783. No gene is listed for this step.
2. 17alpha-Hydroxypregnenolone <=> Dehydroepiandrosterone. Reaction R08517. No gene is listed for this step.
3. Dehydroepiandrosterone <=> Androstenedione. Dehydroepiandrosterone + NAD+ <=> Androstenedione + NADH + H+ (R01837, EC 1.1.1.145, 5.3.3.1). Catalysed by 3beta-hydroxy-Delta5-steroid dehydrogenase / steroid Delta-isomerase: hsd3b1.
4. Androstenedione <=> Testosterone. Testosterone + NADP+ <=> Androstenedione + NADPH + H+ (R01838, EC 1.1.1.64). Catalysed by testosterone 17beta-dehydrogenase (NADP+): hsd17b3 (109520684).
5. Testosterone <=> Dihydrotestosterone. Dihydrotestosterone + NADP+ <=> Testosterone + NADPH + H+ (R02497, EC 1.3.1.22). Catalysed by 3-oxo-5-alpha-steroid 4-dehydrogenase 1: srd5a1 (109508284); 3-oxo-5-alpha-steroid 4-dehydrogenase 2: srd5a2b (109516280); 3-oxo-5-alpha-steroid 4-dehydrogenase 3 / polyprenol reductase: srd5a3 (109532109).

## Lactosylceramide biosynthesis (module M00066, complete in this genome)
1. N-Acylsphingosine <=> Glucosylceramide. UDP-glucose + N-Acylsphingosine <=> UDP + Glucosylceramide (R01497, EC 2.4.1.80). Catalysed by ceramide glucosyltransferase: ugcg (109527845).
2. Glucosylceramide <=> Lactosylceramide. Glucosylceramide + UDP-alpha-D-galactose <=> Lactosylceramide + UDP (R03354, EC 2.4.1.274). Catalysed by beta-1,4-galactosyltransferase 5: b4galt5 (109514956).

## Glutathione biosynthesis, glutamate => glutathione (module M00118, complete in this genome)
1. L-Glutamate <=> gamma-L-Glutamyl-L-cysteine. ATP + L-Glutamate + L-Cysteine <=> ADP + Orthophosphate + gamma-L-Glutamyl-L-cysteine (R00894, EC 6.3.2.2). Catalysed by glutamate---cysteine ligase catalytic subunit: gclc (109516203); glutamate---cysteine ligase regulatory subunit: gclm (109532007).
2. gamma-L-Glutamyl-L-cysteine <=> Glutathione. ATP + gamma-L-Glutamyl-L-cysteine + Glycine <=> ADP + Orthophosphate + Glutathione (R00497, EC 6.3.2.3). Catalysed by glutathione synthase: gss (109511726), 109511727, 109511729, 109511731.

## Cholecalciferol biosynthesis (module M00103, complete in this genome)
1. 7-Dehydrocholesterol <=> Vitamin D3. 7-Dehydrocholesterol + hn <=> Vitamin D3 (R03311). Non-enzymatic.
2. Vitamin D3 <=> Calcidiol. Calcidiol + [Oxidized NADPH---hemoprotein reductase] + H2O <=> Vitamin D3 + [Reduced NADPH---hemoprotein reductase] + Oxygen (R03611, EC 1.14.14.24). Catalysed by vitamin D 25-hydroxylase: cyp2r1 (109525712).
3. Calcidiol <=> Calcitriol. Calcidiol + 2 Reduced adrenal ferredoxin + 2 H+ + Oxygen <=> Calcitriol + Oxidized adrenal ferredoxin + H2O (R03610, EC 1.14.15.18). Catalysed by calcidiol 1-monooxygenase (25-hydroxyvitamin D3 1alpha-hydroxylase): cyp27b1 (109522134).

## Sphingosine degradation (module M00100, complete in this genome)
1. Sphingosine <=> Sphingosine 1-phosphate. Sphingosine + ATP <=> Sphingosine 1-phosphate + ADP (R01926, EC 2.7.1.91). Catalysed by sphingosine kinase: 109514836, sphk2 (109515289), sphk1 (109519880).
2. Sphingosine 1-phosphate <=> Ethanolamine phosphate. Sphingosine 1-phosphate <=> Ethanolamine phosphate + Hexadecenal (R06516, EC 4.1.2.27). Catalysed by sphinganine-1-phosphate aldolase: sgpl1 (109523058).

## Glycosphingolipid biosynthesis, lacto-series, LacCer => Lc4Cer (module M00070, complete in this genome)
1. Lactosylceramide <=> Lc3Cer. UDP-N-acetyl-D-glucosamine + Lactosylceramide <=> UDP + Lc3Cer (R05971, EC 2.4.1.206). Catalysed by beta-1,3-N-acetylglucosaminyltransferase 5: b3gnt5 (109520510).
2. Lc3Cer <=> Lc4Cer. UDP-D-galactose + Lc3Cer <=> UDP + Lc4Cer (R06006, EC 2.4.1.86). Catalysed by beta-1,3-galactosyltransferase 1: 109515058, b3galt1b (109527128).

## Glycogen degradation, glycogen => glucose-6P (module M00855, complete in this genome)
1. Starch <=> D-Glucose 1-phosphate. Starch + Orthophosphate <=> Amylose + D-Glucose 1-phosphate (R02111, EC 2.4.1.1). Catalysed by glycogen phosphorylase: pygl (109517342), pygma (109517840); glycogen debranching enzyme: agla (109521259).
2. D-Glucose 1-phosphate <=> D-Glucose 6-phosphate (R08639, EC 5.4.2.2). Catalysed by phosphoglucomutase: pgm1, 109521153.

## GDP-L-Fuc biosynthesis, GDP-Man => GDP-L-Fuc (module M01016, complete in this genome)
1. GDP-mannose <=> GDP-4-dehydro-6-deoxy-D-mannose. GDP-mannose <=> GDP-4-dehydro-6-deoxy-D-mannose + H2O (R00888, EC 4.2.1.47). Catalysed by GDPmannose 4,6-dehydratase: gmds (109525277).
2. GDP-4-dehydro-6-deoxy-D-mannose <=> GDP-L-fucose. GDP-L-fucose + NADP+ <=> GDP-4-dehydro-6-deoxy-D-mannose + NADPH + H+ (R05692, EC 1.1.1.271). Catalysed by GDP-L-fucose synthase: tsta3 (109525102).

## GDP-L-Fuc biosynthesis, L-Fuc => GDP-L-Fuc (module M01001, complete in this genome)
1. L-Fucose <=> L-Fucose 1-phosphate. ATP + L-Fucose <=> ADP + L-Fucose 1-phosphate (R03161, EC 2.7.1.52). Catalysed by fucokinase: fcsk (109518183).
2. L-Fucose 1-phosphate <=> GDP-L-fucose. GTP + L-Fucose 1-phosphate <=> Diphosphate + GDP-L-fucose (R01951, EC 2.7.7.30). Catalysed by fucose-1-phosphate guanylyltransferase: fpgt (109532336).

## Photorespiration (module M00532, partly present)
1. D-Ribulose 1,5-bisphosphate <=> 2-Phosphoglycolate + 3-Phospho-D-glycerate. Reaction R03140. No gene is listed for this step.
2. 2-Phosphoglycolate <=> Glycolate. 2-Phosphoglycolate + H2O <=> Glycolate + Orthophosphate (R01334, EC 3.1.3.18). Catalysed by phosphoglycolate phosphatase: pgp (109508463).
3. Glycolate + Oxygen <=> Glyoxylate + Hydrogen peroxide (R00475, EC 1.1.3.15). Catalysed by (S)-2-hydroxy-acid oxidase: hao2 (109522077), hao1 (109524754).
4. Hydrogen peroxide => Oxygen. 2 Hydrogen peroxide <=> Oxygen + 2 H2O (R00009, EC 1.11.1.6). Catalysed by catalase: cat (109529831).
5. From the product of step 3: Glyoxylate + L-Glutamate <=> 2-Oxoglutarate + Glycine. Glycine + 2-Oxoglutarate <=> Glyoxylate + L-Glutamate (R00372, EC 2.6.1.44). Catalysed by alanine-glyoxylate transaminase / (R)-3-amino-2-methylpropionate-pyruvate transaminase: agxt2 (109523626); alanine-glyoxylate transaminase / serine-glyoxylate transaminase / serine-pyruvate transaminase: agxtb (109529487), agxta (109532346).
  Alternative to step 5: Glyoxylate <=> Glycine. L-Alanine + Glyoxylate <=> Pyruvate + Glycine (R00369, EC 2.6.1.44). Catalysed by alanine-glyoxylate transaminase / (R)-3-amino-2-methylpropionate-pyruvate transaminase: agxt2; alanine-glyoxylate transaminase / serine-glyoxylate transaminase / serine-pyruvate transaminase: agxtb, agxta.
6. Glycine <=> L-Serine. Reaction R00945 (shmt2, shmt1, 109527029), as in step 1 of module M00141.
7. L-Serine + Glyoxylate <=> Hydroxypyruvate + Glycine (R00588, EC 2.6.1.45). Catalysed by alanine-glyoxylate transaminase / serine-glyoxylate transaminase / serine-pyruvate transaminase: agxtb, agxta.
8. Hydroxypyruvate <=> D-Glycerate. D-Glycerate + NAD+ <=> Hydroxypyruvate + NADH + H+ (R01388, EC 1.1.1.81). Catalysed by glyoxylate/hydroxypyruvate reductase: grhpra (109518759), grhprb (109519752). Alternatively: D-Glycerate + NADP+ <=> Hydroxypyruvate + NADPH + H+ (R01392, EC 1.1.1.79, 1.1.1.81). Catalysed by glyoxylate/hydroxypyruvate reductase: grhpra, grhprb.
9. D-Glycerate <=> 3-Phospho-D-glycerate. Reaction R01514. No gene is listed for this step.
10. From the product of step 7: Glycine <=> Ammonia. Reaction R01221 (gldc, dld, amt, gcshb, gcsha), as in step 4 of module M00621.

## Tetrahydrofolate biosynthesis, GTP => THF (module M00126, partly present)
1. GTP <=> Formamidopyrimidine nucleoside triphosphate. Reaction R00428 (gch1, gch2), as in step 1 of module M00842.
2. Formamidopyrimidine nucleoside triphosphate <=> 2,5-Diaminopyrimidine nucleoside triphosphate. Reaction R05046 (gch1, gch2), as in step 2 of module M00842.
3. 2,5-Diaminopyrimidine nucleoside triphosphate <=> 2,5-Diamino-6-(5'-triphosphoryl-3',4'-trihydroxy-2'-oxopentyl)-amino-4-oxopyrimidine. Reaction R05048 (gch1, gch2), as in step 3 of module M00842.
4. 2,5-Diamino-6-(5'-triphosphoryl-3',4'-trihydroxy-2'-oxopentyl)-amino-4-oxopyrimidine <=> 7,8-Dihydroneopterin 3'-triphosphate. Reaction R04639 (gch1, gch2), as in step 4 of module M00842.
5. 7,8-Dihydroneopterin 3'-triphosphate <=> Dihydroneopterin phosphate. Reaction R04638. No gene is listed for this step.
6. Dihydroneopterin phosphate <=> 7,8-Dihydroneopterin. Reaction R04621. No gene is listed for this step.
  Alternative to steps 5-6: 7,8-Dihydroneopterin 3'-triphosphate <=> 7,8-Dihydroneopterin. 7,8-Dihydroneopterin 3'-triphosphate + 3 H2O <=> 7,8-Dihydroneopterin + 3 Orthophosphate (R04620, EC 3.1.3.1). Catalysed by alkaline phosphatase: alpl (109508082), alp3 (109510780), 109518946, alpi.1 (109519127).
7. 7,8-Dihydroneopterin <=> 6-(Hydroxymethyl)-7,8-dihydropterin. Reaction R03504. No gene is listed for this step.
8. 6-(Hydroxymethyl)-7,8-dihydropterin <=> 6-Hydroxymethyl-7,8-dihydropterin diphosphate. Reaction R03503. No gene is listed for this step.
9. From the product of step 7: 6-(Hydroxymethyl)-7,8-dihydropterin <=> Dihydropteroate. Reaction R03066. No gene is listed for this step.
10. From the product of step 8: 6-Hydroxymethyl-7,8-dihydropterin diphosphate <=> Dihydropteroate. Reaction R03067. No gene is listed for this step.
11. Dihydropteroate <=> Dihydrofolate. ATP + Dihydropteroate + L-Glutamate <=> ADP + Orthophosphate + Dihydrofolate (R02237, EC 6.3.2.17). Catalysed by folylpolyglutamate synthase: fpgs (109529108).
12. Dihydrofolate <=> Tetrahydrofolate. Tetrahydrofolate + NAD+ <=> Dihydrofolate + NADH + H+ (R00936, EC 1.5.1.3). Catalysed by dihydrofolate reductase: dhfr (109507081), 109530461. Alternatively: Tetrahydrofolate + NADP+ <=> Dihydrofolate + NADPH + H+ (R00939, EC 1.5.1.3). Catalysed by dihydrofolate reductase: dhfr, 109530461.

## GPI-anchor biosynthesis, core oligosaccharide (module M00065, partly present)
1. 1-Phosphatidyl-D-myo-inositol <=> (GlcNAc)1 (Ino-P)1. UDP-N-acetyl-D-glucosamine + 1-Phosphatidyl-D-myo-inositol <=> UDP + G00143 (R05916, EC 2.4.1.198). Catalysed by phosphatidylinositol N-acetylglucosaminyltransferase subunit A: piga (109524674); phosphatidylinositol N-acetylglucosaminyltransferase subunit H: pigh (109513259); phosphatidylinositol N-acetylglucosaminyltransferase subunit C: pigc (109509596); phosphatidylinositol N-acetylglucosaminyltransferase subunit Q: pigq (109527773); phosphatidylinositol N-acetylglucosaminyltransferase subunit P: pigp (109524009); dolichol phosphate-mannose biosynthesis regulatory protein: dpm2 (109530851); phosphatidylinositol N-acetylglucosaminyltransferase subunit Y: pigy (109520783).
2. (GlcNAc)1 (Ino-P)1 <=> (GlcN)1 (Ino-P)1. G00143 + H2O <=> G00144 + Acetate (R05917, EC 3.5.1.89). Catalysed by N-acetylglucosaminylphosphatidylinositol deacetylase: pigl (109531124).
3. (GlcN)1 (Ino-P)1 <=> (GlcN)1 (Ino(acyl)-P)1. Reaction R05918. No gene is listed for this step.
